genericHuman (SysBioChalmers/LiverCellMetabolismSimulation): Chondroitin / heparan sulfate biosynthesis
Organism: Homo sapiens
45 reactions and 43 genes.

1. HMR_7200, EC 2.4.2.26
   [protein]-L-serine + UDP-xylose => UDP + Xyl-L-Ser-[protein]  (endoplasmic reticulum)
   Genes: XYLT2 or XYLT1

2. HMR_7202, EC 2.4.1.133
   UDP-galactose + Xyl-L-Ser-[protein] => Gal-Xyl-L-Ser-[protein] + UDP  (Golgi apparatus)
   Genes: B4GALT7

3. HMR_7203, EC 2.4.1.134
   Gal-Xyl-L-Ser-[protein] + UDP-galactose => Gal2-Xyl-L-Ser-[protein] + UDP  (Golgi apparatus)
   Genes: B3GALT6

4. HMR_7205, EC 2.4.1.135
   Gal2-Xyl-L-Ser-[protein] + UDP-glucuronate => 3-beta-D-glucuronosyl-3-beta-D-galactosyl-4-beta-D-galactosyl-O-beta-D-xylosylprotein + UDP  (Golgi apparatus)
   Genes: B3GAT1 or B3GAT2 or B3GAT3

5. HMR_7206, EC 2.4.1.174
   3-beta-D-glucuronosyl-3-beta-D-galactosyl-4-beta-D-galactosyl-O-beta-D-xylosylprotein + UDP-N-acetyl-D-galactosamine => chondroitin sulfate precursor (GalNAc-GlcA-(Gal)2-Xyl-L-Ser (protein)) + UDP  (Golgi apparatus)
   Genes: CSGALNACT1 or CSGALNACT2

6. HMR_7491, EC 2.8.2.5, 2.8.2.35
   chondroitin sulfate precursor (GalNAc-GlcA-(Gal)2-Xyl-L-Ser (protein)) + 2 PAPS => chondroitin sulfate A (GalNAc4S-GlcA), B (IdoA2S-GalNAc4S), and E (GalNAc4,6diS-GlcA), precursor 1 + 2 PAP  (Golgi apparatus)
   Genes: CHST12 or CHST14 or CHST11 or CHST13

7. HMR_7492, EC 2.8.2.17
   chondroitin sulfate A (GalNAc4S-GlcA), B (IdoA2S-GalNAc4S), and E (GalNAc4,6diS-GlcA), precursor 1 + 2 PAPS => chondroitin sulfate E (GalNAc4,6diS-GlcA), precursor 2 + 2 PAP  (Golgi apparatus)
   Genes: CHST7

8. HMR_7493, EC 2.4.1.175, 2.4.1.226
   chondroitin sulfate E (GalNAc4,6diS-GlcA), precursor 2 + UDP-glucuronate => chondroitin sulfate E (GalNAc4,6diS-GlcA), precursor 3 + UDP  (Golgi apparatus)
   Genes: CHPF2 or CHPF or CHSY1 or CHSY3

9. HMR_7494, EC 2.4.1.226
   chondroitin sulfate E (GalNAc4,6diS-GlcA), precursor 3 + UDP-N-acetylglucosamine => chondroitin sulfate E (GalNAc4,6diS-GlcA), precursor 4 + UDP  (Golgi apparatus)
   Genes: CHPF or CHSY1 or CSGALNACT1 or CSGALNACT2 or CHSY3

10. HMR_7551
   chondroitin sulfate E (GalNAc4,6diS-GlcA), precursor 4 + PAPS => chondroitin sulfate E (GalNAc4,6diS-GlcA), precursor 5a + PAP  (Golgi apparatus)
   Genes: CHST12 or CHST14 or CHST11 or CHST13

11. HMR_7553, EC 2.8.2.17
   chondroitin sulfate E (GalNAc4,6diS-GlcA), precursor 5a + PAPS => chondroitin sulfate E (GalNAc4,6diS-GlcA) proteoglycan + PAP  (Golgi apparatus)
   Genes: CHST7

12. HMR_7552, EC 2.8.2.17, 2.8.2.33
   chondroitin sulfate E (GalNAc4,6diS-GlcA), precursor 4 + PAPS => chondroitin sulfate E (GalNAc4,6diS-GlcA), precursor 5b + PAP  (Golgi apparatus)
   Genes: CHST3 or CHST7 or CHST15

13. HMR_7554
   chondroitin sulfate E (GalNAc4,6diS-GlcA), precursor 5b + PAPS => chondroitin sulfate E (GalNAc4,6diS-GlcA) proteoglycan + PAP  (Golgi apparatus)

14. HMR_7495, EC 2.4.1.175, 2.4.1.226
   chondroitin sulfate A (GalNAc4S-GlcA), B (IdoA2S-GalNAc4S), and E (GalNAc4,6diS-GlcA), precursor 1 + UDP-glucuronate => chondroitin sulfate A (GalNAc4S-GlcA) and B (IdoA2S-GalNAc4S), precursor 2 + UDP  (Golgi apparatus)
   Genes: CHPF2 or CHPF or CHSY1 or CHSY3

15. HMR_7496, EC 2.4.1.226
   chondroitin sulfate A (GalNAc4S-GlcA) and B (IdoA2S-GalNAc4S), precursor 2 + UDP-N-acetylglucosamine => chondroitin sulfate A (GalNAc4S-GlcA) and B (IdoA2S-GalNAc4S), precursor 3 + UDP  (Golgi apparatus)
   Genes: CHPF or CHSY1 or CSGALNACT1 or CSGALNACT2 or CHSY3

16. HMR_7497
   chondroitin sulfate A (GalNAc4S-GlcA) and B (IdoA2S-GalNAc4S), precursor 3 => chondroitin sulfate B (IdoA2S-GalNAc4S), precursor 4  (Golgi apparatus)

17. HMR_7509, EC 2.8.2.5, 2.8.2.35
   chondroitin sulfate B (IdoA2S-GalNAc4S), precursor 4 + PAPS => chondroitin sulfate B (IdoA2S-GalNAc4s), precursor 5 + PAP  (Golgi apparatus)
   Genes: CHST12 or CHST14 or CHST11 or CHST13

18. HMR_7510, EC 5.1.3.19, 2.8.2.-
   chondroitin sulfate B (IdoA2S-GalNAc4s), precursor 5 + PAPS => chondroitin sulfate B - dermatan sulfate (IdoA2S-GalNAc4S) proteoglycan + PAP  (Golgi apparatus)
   Genes: DSE or UST

19. HMR_7498
   chondroitin sulfate A (GalNAc4S-GlcA) and B (IdoA2S-GalNAc4S), precursor 3 + PAPS => chondroitin sulfate A (GalNAc4S-GlcA) proteoglycan + PAP  (Golgi apparatus)
   Genes: CHST12 or CHST14 or CHST11 or CHST13

20. HMR_7519, EC 2.8.2.17, 2.8.2.33
   chondroitin sulfate precursor (GalNAc-GlcA-(Gal)2-Xyl-L-Ser (protein)) + 2 PAPS => chondroitin sulfate C (GalNAc6S-GlcA) and D (GlcNAc6S-GlcA2S), precursor 1 + 2 PAP  (Golgi apparatus)
   Genes: CHST3 or CHST7 or CHST15

21. HMR_7490
   chondroitin sulfate C (GalNAc6S-GlcA) and D (GlcNAc6S-GlcA2S), precursor 1 + 2 PAPS => chondroitin sulfate E (GalNAc4,6diS-GlcA), precursor 2 + 2 PAP  (Golgi apparatus)

22. HMR_7520, EC 2.4.1.175, 2.4.1.226
   chondroitin sulfate C (GalNAc6S-GlcA) and D (GlcNAc6S-GlcA2S), precursor 1 + UDP-glucuronate => chondroitin sulfate C (GalNAc6S-GlcA), precursor 2 + UDP  (Golgi apparatus)
   Genes: CHPF2 or CHPF or CHSY1 or CHSY3

23. HMR_7521, EC 2.4.1.226
   chondroitin sulfate C (GalNAc6S-GlcA), precursor 2 + UDP-N-acetylglucosamine => chondroitin sulfate C (GalNAc6S-GlcA), precursor 3 + UDP  (Golgi apparatus)
   Genes: CHPF or CHSY1 or CSGALNACT1 or CSGALNACT2 or CHSY3

24. HMR_7522, EC 2.8.2.17, 2.8.2.33
   chondroitin sulfate C (GalNAc6S-GlcA), precursor 3 + PAPS => chondroitin sulfate C (GalNAc6S-GlcA) proteoglycan + PAP  (Golgi apparatus)
   Genes: CHST3 or CHST7 or CHST15

25. HMR_7534, EC 2.8.2.-
   chondroitin sulfate C (GalNAc6S-GlcA) and D (GlcNAc6S-GlcA2S), precursor 1 + PAPS => chondroitin sulfate D (GlcNAc6S-GlcA2S) precursor 2 + PAP  (Golgi apparatus)
   Genes: UST

26. HMR_7535, EC 2.4.1.175, 2.4.1.226
   chondroitin sulfate D (GlcNAc6S-GlcA2S) precursor 2 + UDP-glucuronate => chondroitin sulfate D (GlcNAc6S-GlcA2S), precursor 3 + UDP  (Golgi apparatus)
   Genes: CHPF2 or CHPF or CHSY1 or CHSY3

27. HMR_7536, EC 2.4.1.226
   chondroitin sulfate D (GlcNAc6S-GlcA2S), precursor 3 + UDP-N-acetylglucosamine => chondroitin sulfate D (GlcNAc6S-GlcA2S), precursor 4 + UDP  (Golgi apparatus)
   Genes: CHPF or CHSY1 or CSGALNACT1 or CSGALNACT2 or CHSY3

28. HMR_7537, EC 2.8.2.17, 2.8.2.33
   chondroitin sulfate D (GlcNAc6S-GlcA2S), precursor 4 + PAPS => chondroitin sulfate D (GlcNAc6S-GlcA2S), precursor 5 + PAP  (Golgi apparatus)
   Genes: CHST3 or CHST7 or CHST15

29. HMR_7538, EC 2.8.2.-
   chondroitin sulfate D (GlcNAc6S-GlcA2S), precursor 5 + PAPS => chondroitin sulfate D (GlcNAc6S-GlcA2S) proteoglycan + PAP  (Golgi apparatus)
   Genes: UST

30. HMR_7207, EC 2.4.1.223
   3-beta-D-glucuronosyl-3-beta-D-galactosyl-4-beta-D-galactosyl-O-beta-D-xylosylprotein + UDP-N-acetylglucosamine => heparan sulfate, precursor 1 + UDP  (Golgi apparatus)
   Genes: EXTL3 or EXTL2

31. HMR_7208, EC 2.4.1.224, 2.4.1.225
   heparan sulfate, precursor 1 + UDP-glucuronate => heparan sulfate, precursor 2 + UDP  (Golgi apparatus)
   Genes: EXT2 or EXT1

32. HMR_7209, EC 2.4.1.223, 2.4.1.224, 2.4.1.225
   heparan sulfate, precursor 2 + UDP-N-acetylglucosamine => heparan sulfate, precursor 3 + UDP  (Golgi apparatus)
   Genes: EXTL3 or EXT2 or EXTL1 or EXT1

33. HMR_7210, EC 2.4.1.224, 2.4.1.225
   heparan sulfate, precursor 3 + UDP-glucuronate => heparan sulfate, precursor 4 + UDP  (Golgi apparatus)
   Genes: EXT2 or EXT1

34. HMR_7211, EC 2.4.1.223, 2.4.1.224, 2.4.1.225
   heparan sulfate, precursor 4 + UDP-N-acetylglucosamine => heparan sulfate, precursor 5 + UDP  (Golgi apparatus)
   Genes: EXTL3 or EXT2 or EXTL1 or EXT1

35. HMR_7212, EC 2.4.1.224, 2.4.1.225
   heparan sulfate, precursor 5 + UDP-glucuronate => heparan sulfate, precursor 6 + UDP  (Golgi apparatus)
   Genes: EXT2 or EXT1

36. HMR_7213, EC 2.4.1.223, 2.4.1.224, 2.4.1.225
   heparan sulfate, precursor 6 + UDP-N-acetylglucosamine => heparan sulfate, precursor 7 + UDP  (Golgi apparatus)
   Genes: EXTL3 or EXT2 or EXTL1 or EXT1

37. HMR_7214, EC 2.4.1.224, 2.4.1.225
   heparan sulfate, precursor 7 + UDP-glucuronate => heparan sulfate, precursor 8 + UDP  (Golgi apparatus)
   Genes: EXT2 or EXT1

38. HMR_7215, EC 2.4.1.223, 2.4.1.224, 2.4.1.225
   heparan sulfate, precursor 8 + UDP-N-acetylglucosamine => heparan sulfate, precursor 9 + UDP  (Golgi apparatus)
   Genes: EXTL3 or EXT2 or EXTL1 or EXT1

39. HMR_7216, EC 2.8.2.8
   4 H2O + heparan sulfate, precursor 9 + 4 PAPS => 4 acetate + heparan sulfate, precursor 10 + 4 PAP  (Golgi apparatus)
   Genes: NDST1 or NDST4 or NDST3 or NDST2

40. HMR_7217, EC 5.1.3.17
   heparan sulfate, precursor 10 => heparan sulfate, precursor 11  (Golgi apparatus)
   Genes: GLCE

41. HMR_7218, EC 2.8.2.-
   heparan sulfate, precursor 11 + 2 PAPS => heparan sulfate, precursor 12 + 2 PAP  (Golgi apparatus)
   Genes: HS2ST1

42. HMR_7219, EC 2.8.2.-
   heparan sulfate, precursor 12 + 3 PAPS => heparan sulfate, precursor 13 + 3 PAP  (Golgi apparatus)
   Genes: HS6ST1 or HS6ST2 or HS6ST3

43. HMR_7220, EC 2.8.2.23
   heparan sulfate, precursor 13 + PAPS => heparan sulfate, precursor 14 + PAP  (Golgi apparatus)
   Genes: HS3ST1 or HS3ST4 or HS3ST5

44. HMR_7221, EC 2.8.2.23, 2.8.2.29
   heparan sulfate, precursor 14 + PAPS => heparan sulfate, precursor 15 + PAP  (Golgi apparatus)
   Genes: HS3ST2 or HS3ST4 or HS3ST5

45. HMR_7222, EC 2.8.2.23, 2.8.2.30
   heparan sulfate, precursor 15 + PAPS => heparan sulfate proteoglycan + PAP  (Golgi apparatus)
   Genes: HS3ST1 or HS3ST3B1 or HS3ST3A1 or HS3ST6 or HS3ST4 or HS3ST5